reduced_model_S34 (LewisLabUCSD/iCHO3K): GLYOXYLATE AND DICARBOXYLATE METABOLISM
Organism: an organism or community that the file does not name
12 reactions and 30 genes.

- h2o + NAD+ + glyoxylate -> 2 H+ + NADH + oxalate in the cytosol. glyoxylate oxidase, encoded by Ldha or Ldhb or Uevld or LOC100751672.
- H+ + NADPH + glyoxylate -> NADP+ + glycolate c2h3o3 in the cytosol. Glycolate dehydrogenase (NADP) (EC 1.1.1.79), encoded by Grhpr.
- glyoxylate + H+ + NADPH -> NADP+ + glycolate c2h3o3 in the mitochondrion. Glycolate dehydrogenase (NADP), mitochondrial (EC 1.1.1.79), no gene assigned.
- H+ + hydroxypyruvate -> co2 + glycolaldehyde in the mitochondrion. hydroxypyruvate decarboxylase, mitochondria (EC 4.1.1.40), no gene assigned.
- h2o + NAD+ + glycolaldehyde -> 2 H+ + NADH + glycolate c2h3o3 in the mitochondrion. Glycolaldehyde dehydrogenase, mitochondrial (EC 1.2.1.21), encoded by Aldh7a1 or Aldh1b1 or Aldh2 or Aldh4a1 or Aldh5a1 or Aldh6a1.
- H+ + NADH + hydroxypyruvate -> NAD+ + (s)-glycerate in the cytosol. hydroxypyruvate reductase (NADH), encoded by Grhpr or Ldhb or Ldha or LOC100770821.
- H+ + NADH + hydroxypyruvate -> NAD+ + d-glycerate in the cytosol. hydroxypyruvate reductase (NADH) (EC 1.1.1.26, 1.1.1.29, 1.1.1.81), encoded by Grhpr or Ldhb or Ldha or LOC100770821.
- atp c10h12n5o13p3 + d-glycerate -> H+ + adp c10h12n5o10p2 + d-glycerate 2-phosphate in the cytosol. glycerate kinase (EC 2.7.1.165, 2.7.1.31), encoded by Glyctk.
- H+ + NADPH + hydroxypyruvate -> NADP+ + d-glycerate in the cytosol. Hydroxypyruvate reductase (NADPH) (EC 1.1.1, 1.1.1.79, 1.1.1.81), encoded by Grhpr.
- atp c10h12n5o13p3 + d-xylulose -> H+ + adp c10h12n5o10p2 + d-xylulose 1-phosphate in the cytosol. ketohexokinase (D-xylulose), encoded by Khk.
- d-xylulose 1-phosphate <-> dihydroxyacetone phosphate + glycolaldehyde in the cytosol. D-Fructose 1-phosphate D-glyceraldehyde-3-phosphate-lyase (EC 4.1.2.19), encoded by Aldoa or Aldoc or Aldob or LOC100753853.
- h2o + NAD+ + glycolaldehyde -> 2 H+ + NADH + glycolate c2h3o3 in the cytosol. Glycolaldehyde dehydrogenase (EC 1.2.1.21), encoded by Aldh1a3 or LOC100755596 or LOC100761706 or LOC100768654 or LOC100757658 or LOC100757371 or LOC100768367 or Aldh7a1 or Aldh9a1 or Aldh3b2 or Aldh1a2 or LOC100756470 or Aldh8a1.